One subsystem of blankName (saracardoso/Metabolic_Models), a genome-scale metabolic model of Homo sapiens: 8 reactions and 7 genes.

- 3-sulfinoalanine + AKG + H+ -> 3-sulfinylpyruvic acid + glutamate in the cytosol. MAR03861 (EC 2.6.1.1), encoded by GOT1. Closed in the default model.
- 3-sulfinylpyruvic acid + H2O -> H+ + pyruvate + sulfite in the cytosol. MAR03851, no gene assigned. Closed in the default model.
- 3-sulfinylpyruvic acid + H2O -> H+ + pyruvate + sulfite in the mitochondria. MAR03866, no gene assigned.
- SAM + THF -> 5-methyl-THF + SAH in the cytosol. MAR03915 (EC 2.1.1.8), encoded by HNMT. Closed in the default model.
- H2O + PAP -> AMP + Pi in the cytosol. MAR04084 (EC 3.1.3.7), encoded by BPNT2 or BPNT1. PMID 10224133.
- H2O + PAPS -> adenylyl sulfate + Pi in the cytosol. MAR04187 (EC 3.1.3.7), encoded by BPNT2 or BPNT1. PMID 10224133.
- dimethylglycine + H+ + SAH -> SAM + sarcosine in the cytosol. MAR04701 (EC 1.5.8.4), encoded by SARDH or DMGDH. Closed in the default model.
- H2O + H2S2O3 -> 2 H+ + H2S + sulfate in the cytosol. MAR04840 (EC 1.1.1.50), encoded by AKR1C4. Closed in the default model.

Genes: GOT1, HNMT, BPNT2, BPNT1, SARDH, DMGDH, AKR1C4

Subsystem: Sulfur metabolism